# Cardiolipin Biosynthesis CL(i-16:0/i-16:0/i-17:0/a-25:0) (PW546539)

Organism: Mus musculus
Category: Metabolic
Propagated by homology from PW467572

## Summary
Cardiolipin (CL) is an important component of the inner mitochondrial membrane where it constitutes about 20% of the total lipid composition. It is essential for the optimal function of numerous enzymes that are involved in mitochondrial energy metabolism (Wikipedia). Cardiolipin biosynthesis occurs mainly in the mitochondria, but there also exists an alternative synthesis route for CDP-diacylglycerol that takes place in the endoplasmic reticulum. This second route may supplement this pathway. All membrane-localized enzymes are coloured dark green in the image. First, dihydroxyacetone phosphate (or glycerone phosphate) from glycolysis is used by the cytosolic enzyme glycerol-3-phosphate dehydrogenase [NAD(+)] to synthesize sn-glycerol 3-phosphate. Second, the mitochondrial outer membrane enzyme glycerol-3-phosphate acyltransferase esterifies an acyl-group to the sn-1 position of sn-glycerol 3-phosphate to form 1-acyl-sn-glycerol 3-phosphate (lysophosphatidic acid or LPA). Third, the enzyme 1-acyl-sn-glycerol-3-phosphate acyltransferase converts LPA into phosphatidic acid (PA or 1,2-diacyl-sn-glycerol 3-phosphate) by esterifying an acyl-group to the sn-2 position of the glycerol backbone. PA is then transferred to the inner mitochondrial membrane to continue cardiolipin synthesis. Fourth, magnesium-dependent phosphatidate cytidylyltransferase catalyzes the conversion of PA into CDP-diacylglycerol. Fifth, CDP-diacylglycerol--glycerol-3-phosphate 3-phosphatidyltransferase synthesizes phosphatidylglycerophosphate (PGP). Sixth, phosphatidylglycerophosphatase and protein-tyrosine phosphatase dephosphorylates PGP to form phosphatidylglycerol (PG). Last, cardiolipin synthase catalyzes the synthesis of cardiolipin by transferring a phosphatidyl group from a second CDP-diacylglycerol to PG. It requires a divalent metal cation cofactor.

## Proteins
Glycerol-3-phosphate dehydrogenase [NAD(+)], cytoplasmic (Gpd1, P13707); Glycerol-3-phosphate dehydrogenase [NAD(+)], cytoplasmic (Gpd1, Q5DTS5); 1-Acyl-sn-glycerol-3-phosphate acyltransferase epsilon (Agpat5, Q9D1E8); 1-acyl-sn-glycerol-3-phosphate acyltransferase epsilon (Agpat5, Q8CGN6); Phosphatidate cytidylyltransferase 2 (Cds2, Q99L43); Phosphatidate cytidylyltransferase 2 (Cds2, Q6NSU1); CDP-diacylglycerol--glycerol-3-phosphate 3-phosphatidyltransferase, mitochondrial (Pgs1, Q8BHF7); CDP-diacylglycerol--glycerol-3-phosphate 3-phosphatidyltransferase, mitochondrial (Pgs1, Q8R4R7); Phosphatidylglycerophosphatase and protein-tyrosine phosphatase 1 (Ptpmt1, Q66GT5); Phosphatidylglycerophosphatase and protein-tyrosine phosphatase 1 (Ptpmt1, Q9D622); Glycerol-3-phosphate acyltransferase; Cardiolipin synthase

## Genes in the diagram
Gpam, Crls1

## Metabolites
CDP-DG(i-16:0/i-16:0); CDP-DG(i-17:0/a-25:0); Coenzyme A; Cytidine monophosphate; Cytidine triphosphate; Dihydroxyacetone phosphate; Glycerol 3-phosphate; Hydrogen Ion; Isohexadecanoyl-CoA; NAD; NADH; PG(16:0/16:0); Phosphate; Pyrophosphate; Water

## Reactions among these elements
1. Dihydroxyacetone phosphate + NADH => Glycerol 3-phosphate + NAD; catalyst: Glycerol-3-phosphate dehydrogenase [NAD(+)], cytoplasmic (Gpd1)